# Xylene degradation - Streptomyces sp. SirexAA-E
KEGG pathway ssx00622
Organism: Streptomyces sp. SirexAA-E (Prokaryotes > Bacteria > Actinomycetota > Streptomyces)
The steps and any description are KEGG's general ones. This genome's genes are matched to them by orthology.
Only part of this genome's gene assignments is listed here.
Class: Metabolism > Xenobiotics biodegradation and metabolism

[Reactions]
- 4-Methylbenzyl alcohol => p-Tolualdehyde. 4-Methylbenzyl alcohol + NAD+ <=> p-Tolualdehyde + NADH + H+ (R05282, EC 1.1.1.90). Catalysed by aryl-alcohol dehydrogenase: SACTE_6146.
- 2-Methylbenzyl alcohol => 2-Methylbenzaldehyde. 2-Methylbenzyl alcohol + NAD+ <=> 2-Methylbenzaldehyde + NADH + H+ (R05348, EC 1.1.1.90). Catalysed by aryl-alcohol dehydrogenase: SACTE_6146.
- 3-Methylbenzyl alcohol => 3-Methylbenzaldehyde. 3-Methylbenzyl alcohol + NAD+ <=> 3-Methylbenzaldehyde + NADH + H+ (R05347, EC 1.1.1.90). Catalysed by aryl-alcohol dehydrogenase: SACTE_6146.
- 2-Hydroxy-2,4-pentadienoate => 4-Hydroxy-2-oxopentanoate. 2-Hydroxy-2,4-pentadienoate + H2O <=> 4-Hydroxy-2-oxopentanoate (R02601, EC 4.2.1.80). Catalysed by 2-keto-4-pentenoate hydratase: SACTE_4116.
- 4-Hydroxy-2-oxopentanoate => Pyruvate + Acetaldehyde. Acetaldehyde + Pyruvate <=> 4-Hydroxy-2-oxopentanoate (R00750, EC 4.1.3.39). Catalysed by 4-hydroxy 2-oxovalerate aldolase: SACTE_4114.
- Acetaldehyde <=> Acetyl-CoA. Acetaldehyde + CoA + NAD+ <=> Acetyl-CoA + NADH + H+ (R00228, EC 1.2.1.10). Catalysed by acetaldehyde dehydrogenase: SACTE_4115.
- 2-Hydroxy-5-methyl-cis,cis-muconic semialdehyde => 2-Hydroxy-5-methyl-cis,cis-muconate. 2-Hydroxy-5-methyl-cis,cis-muconic semialdehyde + NAD+ + H2O <=> 2-Hydroxy-5-methyl-cis,cis-muconate + NADH + H+ (R05353, EC 1.2.1.85). Catalysed by aminomuconate-semialdehyde/2-hydroxymuconate-6-semialdehyde dehydrogenase: SACTE_4117.
- 2-Oxo-5-methyl-cis-muconate => 2-Hydroxy-cis-hex-2,4-dienoate. 2-Oxo-5-methyl-cis-muconate <=> 2-Hydroxy-cis-hex-2,4-dienoate + CO2 (R05374, EC 4.1.1.77). Catalysed by 2-oxo-3-hexenedioate decarboxylase: SACTE_4113.
